Vancomycin resistance - Picosynechococcus sp. PCC 11901
KEGG pathway pip01502
Organism: Picosynechococcus sp. PCC 11901 (Prokaryotes > Bacteria > Cyanobacteriota > Picosynechococcus)
The steps and any description are KEGG's general ones. This genome's genes are matched to them by orthology.
Only part of this genome's gene assignments is listed here.
Class: Human Diseases > Drug resistance: antimicrobial

Vancomycin (VCM) is a glycopeptide antibiotic agent that inhibits the synthesis of peptidolgycan in the production of bacterial cell walls. It is active in most Gram-positive bacteria and acts by binding to the D-Ala-D-Ala C-terminus of pentapeptide, thus blocking the addition of subunits to the peptidoglycan backbone. The resistance to VCM was first described among enterococci in the late 1980s in Europe. Subsequently, vancomycin-resistant enteococci (VRE) have been observed in many countries. The genes encoding resistance are carried on plasmids that can tranfer themselves from cell to cell and on tranponsons that can jump from plamids to the chromosome. Up to now, at least six resistance operon types are characterized, namely VanA, VanB, VanC, VanD, VanE and VanG. The VanA and VanB operons are detected on plasmids or in the chromosome, whereas the rest are found in the chromosome. In addition, Streptomyces, which is non-pathogenic, non-glycopeptide-producing actinomycete, also shows high-level resistance to VCM. In Streptomyces, novel genes (vanK and vanJ) are characterized with no counterparts found in the resistance clusters of pathogenic bacteria. The expression of vancomycin resistance pathway is induced by the VanS-VanR two component system, and D-Ala-D-Lac or D-Ala-D-Ser dipsipeptides are formed in place of D-Ala-D-Ala dipeptide. Thus, VCM cannot bind to pentadepsipeptide[D-Lac] or pentadepsipeptide[D-Ser]. The D-Ala-D-Lac variation shows high levels of resistance to VCM, especially in VanA type, wheras the D-Ala-D-Ser variation shows low levels of resistance. The modified pepidoglycan can interact with cross-linking enzymes (PBPs), thus cell wall is successfully formed.

Genes:
* FEK30_02065: alanine racemase [K01775; EC 5.1.1.1]
* FEK30_03130: UDP-N-acetylmuramoyl-tripeptide--D-alanyl-D-alanine ligase [K01929; EC 6.3.2.10]
* murG (FEK30_02580): UDP-N-acetylglucosamine--N-acetylmuramyl-(pentapeptide) pyrophosphoryl-undecaprenol N-acetylglucosamine transferase [K02563; EC 2.4.1.227]
